Streptomycin biosynthesis in Ligilactobacillus ruminis
Subsystem of Lactobacillus ruminis strain ATCC 27780 (Tjmoutinho/Lactobacillus), a genome-scale metabolic model of Ligilactobacillus ruminis. It holds 7 reactions and 9 genes.
The model file names no subsystems; reactions are grouped by the subsystem or pathway that their identifiers have in BiGG, VMH, KEGG or MetaCyc, so a group may be only a fragment of its pathway.

- Glucose-1-phosphate + TTP ⇌ PPi + dTDPglucose in the cytosol. dTTP:alpha-D-glucose-1-phosphate thymidylyltransferase (EC 2.7.7.24), encoded by 1623_._10_._peg_._997.
- dTDPglucose → H2O + dTDP-4-oxo-6-deoxy-D-glucose in the cytosol. dTDPglucose 4,6-hydro-lyase (EC 4.2.1.46), encoded by 1623_._10_._peg_._545 or 1623_._10_._peg_._996.
- dTDP-4-oxo-6-deoxy-D-glucose ⇌ dTDP-4-oxo-L-rhamnose in the cytosol. dTDP-4-dehydro-6-deoxy-D-glucose 3,5-epimerase (EC 5.1.3.13), encoded by 1623_._10_._peg_._994.
- NADP + dTDP-rhamnose ⇌ NADPH + H+ + dTDP-4-oxo-L-rhamnose in the cytosol. dTDP-6-deoxy-L-mannose:NADP+ 4-oxidoreductase (EC 1.1.1.133), encoded by 1623_._10_._peg_._995 or 1623_._10_._peg_._995.
- H2O + Inositol 3-phosphate → Phosphate + L-Inositol in the cytosol. 1D-myo-Inositol 3-phosphate phosphohydrolase (EC 3.1.3.25), encoded by 1623_._10_._peg_._1887.
- ATP + Streptomycin ⇌ ADP + Streptomycin 6-phosphate in the cytosol. ATP:streptomycin 6-phosphotransferase (EC 2.7.1.72), encoded by 1623_._10_._peg_._107 or 1623_._10_._peg_._798.
- ATP + D-Glucose ⇌ ADP + H+ + D-glucose-6-phosphate in the cytosol. ATP:D-glucose 6-phosphotransferase (EC 2.7.1.1, 2.7.1.2), encoded by 1623_._10_._peg_._897.

Genes: 1623_._10_._peg_._994, 1623_._10_._peg_._545, 1623_._10_._peg_._996, 1623_._10_._peg_._997, 1623_._10_._peg_._1887, 1623_._10_._peg_._107, 1623_._10_._peg_._798, 1623_._10_._peg_._897, 1623_._10_._peg_._995